Pathway: Nucleotide metabolism - Bermanella marisrubri
KEGG pathway bmar01232
Organism: Bermanella marisrubri (Prokaryotes > Bacteria > other Gammaproteobacteria > Bermanella)
Genes are placed on KEGG's reference pathway by orthology. The organism may not use every step.
Only part of this genome's gene assignments is listed here.
Class: Pathway map

## Deoxyribonucleotide biosynthesis, ADP/GDP/CDP/UDP => dATP/dGTP/dCTP/dUTP (module M00053, complete in this genome)
(1) ADP => dADP. dADP + Thioredoxin disulfide + H2O <=> Thioredoxin + ADP (R02017, EC 1.17.4.1). Catalysed by ribonucleoside-diphosphate reductase alpha chain: nrdA (HF888_10325); ribonucleoside-diphosphate reductase beta chain: nrdB (HF888_10330).
(2) dADP <=> dATP. ATP + dADP <=> ADP + dATP (R01137, EC 2.7.4.6). Catalysed by nucleoside-diphosphate kinase: ndk (HF888_03085).
(3) New starting compound: GDP => dGDP. dGDP + Thioredoxin disulfide + H2O <=> GDP + Thioredoxin (R02019, EC 1.17.4.1). Catalysed by ribonucleoside-diphosphate reductase alpha chain: nrdA; ribonucleoside-diphosphate reductase beta chain: nrdB.
(4) dGDP <=> dGTP. ATP + dGDP <=> ADP + dGTP (R01857, EC 2.7.4.6). Catalysed by nucleoside-diphosphate kinase: ndk.
(5) New starting compound: CDP => dCDP. dCDP + Thioredoxin disulfide + H2O <=> Thioredoxin + CDP (R02024, EC 1.17.4.1). Catalysed by ribonucleoside-diphosphate reductase alpha chain: nrdA; ribonucleoside-diphosphate reductase beta chain: nrdB.
(6) dCDP <=> dCTP. ATP + dCDP <=> ADP + dCTP (R02326, EC 2.7.4.6). Catalysed by nucleoside-diphosphate kinase: ndk.
(7) New starting compound: UDP <=> dUDP. dUDP + Thioredoxin disulfide + H2O <=> Thioredoxin + UDP (R02018, EC 1.17.4.1). Catalysed by ribonucleoside-diphosphate reductase alpha chain: nrdA; ribonucleoside-diphosphate reductase beta chain: nrdB.
(8) dUDP <=> dUTP. ATP + dUDP <=> ADP + dUTP (R02331, EC 2.7.4.6). Catalysed by nucleoside-diphosphate kinase: ndk.

## Pyrimidine deoxyribonucleotide biosynthesis, UDP => dTTP (module M00938, complete in this genome)
(1) UDP <=> dUDP. Reaction R02018 (nrdA, nrdB), as in step 7 of module M00053.
(2) dUDP <=> dUTP. Reaction R02331 (ndk), as in step 8 of module M00053.
(3) dUTP => dUMP. dUTP + H2O <=> dUMP + Diphosphate (R02100, EC 3.6.1.23). Catalysed by dUTP diphosphatase: dut (HF888_01200).
(4) dUMP => dTMP. dUMP + 5,10-Methylenetetrahydrofolate <=> Dihydrofolate + dTMP (R02101, EC 2.1.1.45). Catalysed by thymidylate synthase: HF888_01435.
(5) dTMP => dTDP. ATP + dTMP <=> ADP + dTDP (R02094, EC 2.7.4.9). Catalysed by dTMP kinase: HF888_07555.
(6) dTDP <=> dTTP. ATP + dTDP <=> ADP + dTTP (R02093, EC 2.7.4.6). Catalysed by nucleoside-diphosphate kinase: ndk.

## Guanine ribonucleotide biosynthesis, IMP => GDP,GTP (module M00050, complete in this genome)
(1) IMP => Xanthosine 5'-phosphate. IMP + NAD+ + H2O <=> Xanthosine 5'-phosphate + NADH + H+ (R01130, EC 1.1.1.205). Catalysed by IMP dehydrogenase: guaB (HF888_03195).
(2) Xanthosine 5'-phosphate => GMP. ATP + Xanthosine 5'-phosphate + Ammonia <=> AMP + Diphosphate + GMP (R01230, EC 6.3.5.2). Catalysed by GMP synthase (glutamine-hydrolysing): guaA (HF888_03200). Alternatively: ATP + Xanthosine 5'-phosphate + L-Glutamine + H2O <=> AMP + Diphosphate + GMP + L-Glutamate (R01231, EC 6.3.5.2). Catalysed by GMP synthase (glutamine-hydrolysing): guaA.
(3) GMP <=> GDP. ATP + GMP <=> ADP + GDP (R00332, EC 2.7.4.8). Catalysed by guanylate kinase: gmk (HF888_00755).
(4) GDP <=> GTP. ATP + GDP <=> ADP + GTP (R00330, EC 2.7.4.6). Catalysed by nucleoside-diphosphate kinase: ndk.

## Pyrimidine ribonucleotide biosynthesis, UMP => UDP/UTP,CDP/CTP (module M00052, complete in this genome)
(1) UMP <=> UDP. ATP + UMP <=> ADP + UDP (R00158, EC 2.7.4.22). Catalysed by uridylate kinase: pyrH (HF888_05090).
(2) UDP <=> UTP. ATP + UDP <=> ADP + UTP (R00156, EC 2.7.4.6). Catalysed by nucleoside-diphosphate kinase: ndk.
(3) UTP => CTP. ATP + UTP + Ammonia <=> ADP + Orthophosphate + CTP (R00571, EC 6.3.4.2). Catalysed by CTP synthase: HF888_04420. Alternatively: ATP + UTP + L-Glutamine + H2O <=> ADP + Orthophosphate + CTP + L-Glutamate (R00573, EC 6.3.4.2). Catalysed by CTP synthase: HF888_04420.
(4) CTP <=> CDP. ATP + CDP <=> ADP + CTP (R00570, EC 2.7.4.6). Catalysed by nucleoside-diphosphate kinase: ndk.

## Adenine ribonucleotide degradation, AMP => Urate (module M00958, complete in this genome)
(1) AMP => IMP. Reaction R00181.
(2) IMP => Inosine. IMP + H2O <=> Inosine + Orthophosphate (R01126, EC 3.1.3.5, 3.1.3.-). Catalysed by 5'/3'-nucleotidase: HF888_02185, surE (HF888_04450); GMP/IMP 5'-nucleotidase: yrfG (HF888_01390).
(3) From the substrate of step 1: AMP => Adenosine. AMP + H2O <=> Adenosine + Orthophosphate (R00183, EC 3.1.3.5). Catalysed by 5'/3'-nucleotidase: HF888_02185, surE.
(4) Adenosine => Inosine. Adenosine + H2O <=> Inosine + Ammonia (R01560, EC 3.5.4.4). Catalysed by purine-nucleoside/S-methyl-5'-thioadenosine phosphorylase / adenosine deaminase: pgeF (HF888_12425).
(5) Inosine <=> Hypoxanthine. Inosine + Orthophosphate <=> Hypoxanthine + alpha-D-Ribose 1-phosphate (R01863, EC 2.4.2.1). Catalysed by purine-nucleoside/S-methyl-5'-thioadenosine phosphorylase / adenosine deaminase: pgeF; purine/pyrimidine-nucleoside phosphorylase: HF888_05460.
(6) Hypoxanthine => Xanthine. Hypoxanthine + NAD+ + H2O <=> Xanthine + NADH + H+ (R01768, EC 1.17.1.4). Catalysed by xanthine dehydrogenase small subunit: xdhA (HF888_05355); xanthine dehydrogenase large subunit: xdhB (HF888_05360).
(7) Xanthine => Urate. Xanthine + NAD+ + H2O <=> Urate + NADH + H+ (R02103, EC 1.17.1.4). Catalysed by xanthine dehydrogenase small subunit: xdhA; xanthine dehydrogenase large subunit: xdhB.

## Adenine ribonucleotide biosynthesis, IMP => ADP,ATP (module M00049, complete in this genome)
(1) IMP => N6-(1,2-Dicarboxyethyl)-AMP. GTP + IMP + L-Aspartate <=> GDP + Orthophosphate + N6-(1,2-Dicarboxyethyl)-AMP (R01135, EC 6.3.4.4). Catalysed by adenylosuccinate synthase: HF888_14605.
(2) N6-(1,2-Dicarboxyethyl)-AMP => AMP. N6-(1,2-Dicarboxyethyl)-AMP <=> Fumarate + AMP (R01083, EC 4.3.2.2). Catalysed by adenylosuccinate lyase: purB (HF888_07830).
(3) AMP <=> ADP. ATP + AMP <=> 2 ADP (R00127, EC 2.7.4.3). Catalysed by adenylate kinase: adk (HF888_04960).
(4) ADP <=> ATP. ATP + NDP <=> ADP + Nucleoside triphosphate (R00331, EC 2.7.4.6). Catalysed by nucleoside-diphosphate kinase: ndk.

## Guanine ribonucleotide degradation, GMP => Urate (module M00959, complete in this genome)
(1) GMP => Guanosine. GMP + H2O <=> Guanosine + Orthophosphate (R01227, EC 3.1.3.5, 3.1.3.-). Catalysed by 5'/3'-nucleotidase: HF888_02185, surE; GMP/IMP 5'-nucleotidase: yrfG.
(2) Guanosine <=> Guanine. Guanosine + Orthophosphate <=> Guanine + alpha-D-Ribose 1-phosphate (R02147, EC 2.4.2.1). Catalysed by purine-nucleoside/S-methyl-5'-thioadenosine phosphorylase / adenosine deaminase: pgeF; purine/pyrimidine-nucleoside phosphorylase: HF888_05460.
(3) Guanine => Xanthine. Guanine + H2O <=> Xanthine + Ammonia (R01676, EC 3.5.4.3). Catalysed by guanine deaminase: guaD (HF888_05390).
(4) Xanthine => Urate. Reaction R02103 (xdhA, xdhB), as in step 7 of module M00958.

## Further reactions
* AMP => Adenine. AMP + H2O <=> Adenine + D-Ribose 5-phosphate (R00182, EC 3.2.2.4). Catalysed by pyrimidine/purine-5'-nucleotide nucleosidase: HF888_03505.
* Adenine <=> AMP. AMP + Diphosphate <=> Adenine + 5-Phospho-alpha-D-ribose 1-diphosphate (R00190, EC 2.4.2.7). Catalysed by adenine phosphoribosyltransferase: HF888_14105.
* Adenine => Hypoxanthine. Adenine + H2O <=> Hypoxanthine + Ammonia (R01244, EC 3.5.4.2). Catalysed by adenine deaminase: HF888_11175.
* dGTP => Deoxyguanosine. dGTP + H2O <=> Deoxyguanosine + Triphosphate (R01856, EC 3.1.5.1). Catalysed by dGTPase: HF888_06000.
* dGMP => Deoxyguanosine. dGMP + H2O <=> Deoxyguanosine + Orthophosphate (R01968, EC 3.1.3.5). Catalysed by 5'/3'-nucleotidase: HF888_02185, surE.
* dGMP <=> dGDP. ATP + dGMP <=> ADP + dGDP (R02090, EC 2.7.4.8). Catalysed by guanylate kinase: gmk.
* CMP => Cytosine. CMP + H2O <=> Cytosine + D-Ribose 5-phosphate (R00510, EC 3.2.2.10). Catalysed by pyrimidine/purine-5'-nucleotide nucleosidase: HF888_03505.
* Uracil => UMP. UMP + Diphosphate <=> Uracil + 5-Phospho-alpha-D-ribose 1-diphosphate (R00966, EC 2.4.2.9). Catalysed by uracil phosphoribosyltransferase: upp (HF888_03720); pyrimidine operon attenuation protein / uracil phosphoribosyltransferase: pyrR (HF888_16060).
* UMP => Uridine. UMP + H2O <=> Uridine + Orthophosphate (R00963, EC 3.1.3.5). Catalysed by 5'/3'-nucleotidase: HF888_02185, surE.
* UMP => Uracil. UMP + H2O <=> Uracil + D-Ribose 5-phosphate (R12955, EC 3.2.2.10). Catalysed by pyrimidine/purine-5'-nucleotide nucleosidase: HF888_03505.
* Uridine <=> Uracil. Uridine + Orthophosphate <=> Uracil + alpha-D-Ribose 1-phosphate (R01876, EC 2.4.2.2). Catalysed by purine/pyrimidine-nucleoside phosphorylase: HF888_05460.
* CMP => Cytidine. CMP + H2O <=> Cytidine + Orthophosphate (R00511, EC 3.1.3.5). Catalysed by 5'/3'-nucleotidase: HF888_02185, surE.
* CMP <=> CDP. ATP + CMP <=> ADP + CDP (R00512, EC 2.7.4.25). Catalysed by CMP/dCMP kinase: cmk (HF888_06500).
* Cytidine <=> Cytosine. Cytidine + Orthophosphate <=> Cytosine + alpha-D-Ribose 1-phosphate (R02296, EC 2.4.2.2). Catalysed by purine/pyrimidine-nucleoside phosphorylase: HF888_05460.
* dUMP => dUDP. ATP + dUMP <=> ADP + dUDP (R02098, EC 2.7.4.9). Catalysed by dTMP kinase: HF888_07555.
* dUMP => Deoxyuridine. dUMP + H2O <=> Deoxyuridine + Orthophosphate (R02102, EC 3.1.3.5). Catalysed by 5'/3'-nucleotidase: HF888_02185, surE.
* dCMP => Deoxycytidine. dCMP + H2O <=> Deoxycytidine + Orthophosphate (R01664, EC 3.1.3.5). Catalysed by 5'/3'-nucleotidase: HF888_02185, surE.
* dCMP <=> dCDP. ATP + dCMP <=> ADP + dCDP (R01665, EC 2.7.4.25). Catalysed by CMP/dCMP kinase: cmk.
* dCTP => dUTP. dCTP + H2O <=> dUTP + Ammonia (R02325, EC 3.5.4.13). Catalysed by dCTP deaminase: dcd (HF888_08685).
* dTMP => Thymidine. dTMP + H2O <=> Thymidine + Orthophosphate (R01569, EC 3.1.3.5). Catalysed by 5'/3'-nucleotidase: HF888_02185, surE.
* dTMP => Thymine. dTMP + H2O <=> Thymine + 2-Deoxy-D-ribose 1-phosphate (R12956, EC 3.2.2.10). Catalysed by pyrimidine/purine-5'-nucleotide nucleosidase: HF888_03505.
* Thymidine <=> Thymine. Thymidine + Orthophosphate <=> Thymine + 2-Deoxy-D-ribose 1-phosphate (R01570, EC 2.4.2.2). Catalysed by purine/pyrimidine-nucleoside phosphorylase: HF888_05460.
* dTTP => dTMP. dTTP + H2O <=> dTMP + Diphosphate (R11323, EC 3.6.1.9). Catalysed by nucleoside triphosphate diphosphatase: mazG (HF888_04935).
* Adenosine <=> Adenine. Adenosine + Orthophosphate <=> Adenine + alpha-D-Ribose 1-phosphate (R01561, EC 2.4.2.1). Catalysed by purine-nucleoside/S-methyl-5'-thioadenosine phosphorylase / adenosine deaminase: pgeF; purine/pyrimidine-nucleoside phosphorylase: HF888_05460.
* Xanthosine 5'-phosphate => Xanthosine. Xanthosine 5'-phosphate + H2O <=> Xanthosine + Orthophosphate (R02719, EC 3.1.3.5). Catalysed by 5'/3'-nucleotidase: HF888_02185, surE.
* Xanthosine <=> Xanthine. Xanthosine + Orthophosphate <=> Xanthine + alpha-D-Ribose 1-phosphate (R02297, EC 2.4.2.1). Catalysed by purine/pyrimidine-nucleoside phosphorylase: HF888_05460.
* ATP => AMP. ATP + H2O <=> AMP + Diphosphate (R00087, EC 3.6.1.9). Catalysed by nucleoside triphosphate diphosphatase: mazG.
* GTP => GMP. GTP + H2O <=> GMP + Diphosphate (R00426, EC 3.6.1.9). Catalysed by nucleoside triphosphate diphosphatase: mazG.
* UTP => UMP. UTP + H2O <=> UMP + Diphosphate (R00662, EC 3.6.1.9). Catalysed by nucleoside triphosphate diphosphatase: mazG.
* CTP => CMP. CTP + H2O <=> CMP + Diphosphate (R00515, EC 3.6.1.9). Catalysed by nucleoside triphosphate diphosphatase: mazG.
* XTP => Xanthosine 5'-phosphate. XTP + H2O <=> Xanthosine 5'-phosphate + Diphosphate (R02720, EC 3.6.1.66). Catalysed by XTP/dITP diphosphohydrolase: rdgB (HF888_00715).
* dIDP <=> dITP. ATP + dIDP <=> ADP + dITP (R03530, EC 2.7.4.6). Catalysed by nucleoside-diphosphate kinase: ndk.
* dITP => 2'-Deoxyinosine 5'-phosphate. dITP + H2O <=> 2'-Deoxyinosine 5'-phosphate + Diphosphate (R03531, EC 3.6.1.66). Catalysed by XTP/dITP diphosphohydrolase: rdgB.
* 2'-Deoxyinosine 5'-phosphate => Deoxyinosine. 2'-Deoxyinosine 5'-phosphate + H2O <=> Deoxyinosine + Orthophosphate (R12958, EC 3.1.3.5). Catalysed by 5'/3'-nucleotidase: HF888_02185, surE.
* IDP <=> ITP. ATP + IDP <=> ADP + ITP (R00722, EC 2.7.4.6). Catalysed by nucleoside-diphosphate kinase: ndk.
* dAMP <=> dADP. ATP + dAMP <=> ADP + dADP (R01547, EC 2.7.4.3). Catalysed by adenylate kinase: adk.
* dAMP => Deoxyadenosine. dAMP + H2O <=> Deoxyadenosine + Orthophosphate (R02088, EC 3.1.3.5). Catalysed by 5'/3'-nucleotidase: HF888_02185, surE.

## Modules complete in this genome
* Adenine ribonucleotide biosynthesis, IMP => ADP,ATP (M00049)
* Guanine ribonucleotide biosynthesis, IMP => GDP,GTP (M00050)
* Pyrimidine ribonucleotide biosynthesis, UMP => UDP/UTP,CDP/CTP (M00052)
* Deoxyribonucleotide biosynthesis, ADP/GDP/CDP/UDP => dATP/dGTP/dCTP/dUTP (M00053)
* Pyrimidine deoxyribonucleotide biosynthesis, UDP => dTTP (M00938)
* Guanine ribonucleotide degradation, GMP => Urate (M00959)
* Adenine ribonucleotide degradation, AMP => Urate (M00958)
